Starch and sucrose metabolism in Homo sapiens
Subsystem of IGROV1_Zielinski_2017_core (PhysiCelldFBA/dfba_sbml_models), a genome-scale metabolic model of Homo sapiens. It holds 3 reactions and 5 genes.
The model file names no subsystems; reactions are grouped by the subsystem or pathway that their identifiers have in BiGG, VMH, KEGG or MetaCyc, so a group may be only a fragment of its pathway.

- Tyr-194 of apo-glycogenin protein (primer for glycogen synthesis) + 8 UDPglucose -> primed glycogenin (glycogenin-8[1,4-Glc]) + 8 H+ + 8 UDP in the cytosol. glycogenin self-glucosylation, encoded by (GYG1 and GYS2) or (GYG2 and GYS1) or (GYG1 and GYS1) or (GYG2 and GYS2).
- primed glycogenin (glycogenin-8[1,4-Glc]) + 3 UDPglucose -> glycogen, structure 1 (glycogenin-11[1,4-Glc]) + 3 H+ + 3 UDP in the cytosol. glycogen synthase (ggn -> glygn1), encoded by (GYG1 and GYS2) or (GYG2 and GYS2) or (GYG1 and GYS1) or (GYG2 and GYS1).
- glycogen, structure 1 (glycogenin-11[1,4-Glc]) -> glycogen, structure 2 (glycogenin-1,6-{7[1,4-Glc], 4[1,4-Glc]}) in the cytosol. 1,4-alpha-glucan branching enzyme (glygn1 -> glygn2), encoded by GBE1.